One subsystem of blankName (saracardoso/Metabolic_Models), a genome-scale metabolic model of Homo sapiens: 4034 reactions and 586 genes (part 11 of 21).

reaction | equation | compartment | EC | gene rule | PMID
MAR08247 | sphingosylphosphorylcholine [cytosol] → sphingosylphosphorylcholine [extracellular] | several | - | - | - Closed in the default model.
MAR08253 | galgalgalthcrm heparan sulfate [cytosol] → galgalgalthcrm heparan sulfate [extracellular] | several | - | - | - Closed in the default model.
MAR08266 | fucacgalfucgalacglcgalgluside heparan sulfate [cytosol] → fucacgalfucgalacglcgalgluside heparan sulfate [extracellular] | several | - | - | - Closed in the default model.
MAR08270 | fucgalfucgalacglcgalgluside heparan sulfate [cytosol] → fucgalfucgalacglcgalgluside heparan sulfate [extracellular] | several | - | - | - Closed in the default model.
MAR08273 | glycolipid [cytosol] → glycolipid [extracellular] | several | - | - | - Closed in the default model.
MAR08283 | galfuc12gal14acglcgalgluside heparan sulfate [cytosol] → galfuc12gal14acglcgalgluside heparan sulfate [extracellular] | several | - | - | - Closed in the default model.
MAR08290 | type III A glycolipid [cytosol] → type III A glycolipid [extracellular] | several | - | - | - Closed in the default model.
MAR08297 | type IIIAb [cytosol] → type IIIAb [extracellular] | several | - | - | - Closed in the default model.
MAR08300 | galfucgalacglcgal14acglcgalgluside heparan sulfate [cytosol] → galfucgalacglcgal14acglcgalgluside heparan sulfate [extracellular] | several | - | - | - Closed in the default model.
MAR08304 | galgalfucfucgalacglcgalacglcgal14acglcgalgluside heparan sulfate [cytosol] → galgalfucfucgalacglcgalacglcgal14acglcgalgluside heparan sulfate [extracellular] | several | - | - | - Closed in the default model.
MAR08311 | fucfucfucgalacglc13galacglcgal14acglcgalgluside heparan sulfate [cytosol] ⇌ fucfucfucgalacglc13galacglcgal14acglcgalgluside heparan sulfate [extracellular] | several | - | - | -
MAR08313 | fucfuc132galacglcgal14acglcgalgluside heparan sulfate [cytosol] → fucfuc132galacglcgal14acglcgalgluside heparan sulfate [extracellular] | several | - | - | - Closed in the default model.
MAR08315 | fucfucfucgalacglcgal14acglcgalgluside heparan sulfate [cytosol] → fucfucfucgalacglcgal14acglcgalgluside heparan sulfate [extracellular] | several | - | - | - Closed in the default model.
MAR08321 | IV3Neu5Ac,III4Fuc-Lc4Cer [cytosol] ⇌ IV3Neu5Ac,III4Fuc-Lc4Cer [extracellular] | several | - | - | -
MAR08324 | lacto-N-fucopentaosyl-III-ceramide [cytosol] → lacto-N-fucopentaosyl-III-ceramide [extracellular] | several | - | - | - Closed in the default model.
MAR08329 | 3,8-LD1 [cytosol] → 3,8-LD1 [extracellular] | several | - | - | - Closed in the default model.
MAR08336 | III3Fuc-nLc6Cer [cytosol] → III3Fuc-nLc6Cer [extracellular] | several | - | - | - Closed in the default model.
MAR08339 | VI3NeuAc-nLc6Cer [cytosol] → VI3NeuAc-nLc6Cer [extracellular] | several | - | - | - Closed in the default model.
MAR08340 | L-arabinose [cytosol] ⇌ L-arabinose [extracellular] | several | - | - | -
MAR08343 | L-arabitol [cytosol] → L-arabitol [extracellular] | several | - | - | -
MAR08374 | chitin-component [cytosol] → chitin-component [extracellular] | several | - | - | - Closed in the default model.
MAR08408 | H2O2 [cytosol] → H2O2 [extracellular] | several | - | - | - Closed in the default model.
MAR08420 | 2,6-dimethylheptanoyl-carnitine [cytosol] ⇌ 2,6-dimethylheptanoyl-carnitine [extracellular] | several | - | - | -
MAR08520 | 1-alkyl-2-lysoglycerol-3-phosphocholine [cytosol] → 1-alkyl-2-lysoglycerol-3-phosphocholine [extracellular] | several | - | - | - Closed in the default model.
MAR08536 | tyramine-O-sulfate [cytosol] → tyramine-O-sulfate [extracellular] | several | - | - | - Closed in the default model.
MAR08567 | maltodecaose [cytosol] → maltodecaose [extracellular] | several | - | - | - Closed in the default model.
MAR08586 | maltose [cytosol] ⇌ maltose [extracellular] | several | - | SLC2A3 | -
MAR08593 | androsterone [cytosol] ⇌ androsterone [extracellular] | several | - | - | -
MAR08595 | limonene [cytosol] ⇌ limonene [extracellular] | several | - | - | -
MAR08597 | (-)-trans-carveol [cytosol] ⇌ (-)-trans-carveol [extracellular] | several | - | - | -
MAR08599 | perillyl alcohol [cytosol] → perillyl alcohol [extracellular] | several | - | - | - Closed in the default model.
MAR08600 | (+)-alpha-pinene [cytosol] → (+)-alpha-pinene [extracellular] | several | - | - | - Closed in the default model.
MAR08602 | alpha-pinene-oxide [cytosol] → alpha-pinene-oxide [extracellular] | several | - | - | - Closed in the default model.
MAR08612 | aquacob(III)alamin [extracellular] → aquacob(III)alamin [cytosol] | several | - | - | -
MAR08636 | cytosine [cytosol] ⇌ cytosine [extracellular] | several | - | SLC29A2 | -
MAR08678 | cortisol [cytosol] ⇌ cortisol [extracellular] | several | - | - | -
MAR08679 | corticosterone [cytosol] ⇌ corticosterone [extracellular] | several | - | - | -
MAR08686 | 3-mercaptolactate-cysteine-disulfide [cytosol] → 3-mercaptolactate-cysteine-disulfide [extracellular] | several | - | - | -
MAR08696 | beta-carotene [cytosol] ⇌ beta-carotene [extracellular] | several | - | - | -
MAR08723 | dopamine-3-O-sulfate [cytosol] → dopamine-3-O-sulfate [extracellular] | several | - | - | -
MAR08732 | 3 Na+ [extracellular] + selenate [extracellular] → 3 Na+ [cytosol] + selenate [cytosol] | several | - | SLC13A1 | - Closed in the default model.
MAR08760 | D-tagatose [extracellular] → D-tagatose [cytosol] | several | - | - | - Closed in the default model.
MAR08797 | phenylacetylglutamine [cytosol] ⇌ phenylacetylglutamine [extracellular] | several | - | - | -
MAR08846 | dehydroascorbic acid [cytosol] → dehydroascorbic acid [extracellular] | several | - | SLC2A3 or SLC2A1 or SLC2A4 | - Closed in the default model.
MAR08849 | 3,5,3-triiodothyronine-4-sulfate [cytosol] → 3,5,3-triiodothyronine-4-sulfate [extracellular] | several | - | - | - Closed in the default model.
MAR08850 | ATP [cytosol] + H2O [cytosol] + testosterone glucuronide [cytosol] → ADP [cytosol] + H+ [cytosol] + Pi [cytosol] + testosterone glucuronide [extracellular] | several | - | ABCC1 | -
MAR08852 | testosterone [cytosol] ⇌ testosterone [extracellular] | several | - | - | -
MAR08853 | 3 Na+ [extracellular] + thiosulfate [extracellular] → 3 Na+ [cytosol] + thiosulfate [cytosol] | several | - | SLC13A1 | - Closed in the default model.
MAR08854 | thromboxane A2 [cytosol] ⇌ thromboxane A2 [extracellular] | several | - | - | -
MAR08861 | H2O [cytosol] + urea [cytosol] → H2O [extracellular] + urea [extracellular] | several | - | SLC14A2 or SLC14A1 | - Closed in the default model.
MAR08863 | 12-hydroxydodecanoic acid [cytosol] → 12-hydroxydodecanoic acid [extracellular] | several | - | - | - Closed in the default model.
MAR08864 | 14-hydroxytetradecanoic acid [cytosol] → 14-hydroxytetradecanoic acid [extracellular] | several | - | - | - Closed in the default model.
MAR08865 | 16-hydroxyhexadecanoic acid [cytosol] → 16-hydroxyhexadecanoic acid [extracellular] | several | - | - | - Closed in the default model.
MAR08866 | 19-hydroxytestosterone [cytosol] → 19-hydroxytestosterone [extracellular] | several | - | - | - Closed in the default model.
MAR08869 | aflatoxin B1-exo-8,9-epoxide [cytosol] → aflatoxin B1-exo-8,9-epoxide [extracellular] | several | - | - | - Closed in the default model.
MAR08870 | estradiol-17beta [cytosol] ⇌ estradiol-17beta [extracellular] | several | - | - | -
MAR08873 | IV3NeuAc,III3Fuc-nLc4Cer [cytosol] → IV3NeuAc,III3Fuc-nLc4Cer [extracellular] | several | - | - | - Closed in the default model.
MAR08878 | globoside [cytosol] ⇌ globoside [extracellular] | several | - | - | -
MAR08881 | GD1beta [cytosol] → GD1beta [extracellular] | several | - | - | - Closed in the default model.
MAR08883 | GD1c [cytosol] ⇌ GD1c [extracellular] | several | - | - | -
MAR08889 | betaine [extracellular] + 2 Na+ [extracellular] → betaine [cytosol] + 2 Na+ [cytosol] | several | - | SLC6A12 | - Closed in the default model.
MAR08892 | ATP [cytosol] + H2O [cytosol] + K+ [extracellular] → ADP [cytosol] + H+ [cytosol] + K+ [cytosol] + Pi [cytosol] | several | 3.6.3.10 | (ATP4A and ATP4B) or (ATP12A and ATP4B) | - Closed in the default model.
MAR08893 | glycerate [cytosol] → glycerate [extracellular] | several | - | - | -
MAR08896 | GP1calpha [cytosol] ⇌ GP1calpha [extracellular] | several | - | - | -
MAR08898 | GP1c [cytosol] → GP1c [extracellular] | several | - | - | - Closed in the default model.
MAR08899 | GQ1balpha [cytosol] ⇌ GQ1balpha [extracellular] | several | - | - | -
MAR08901 | GQ1b [cytosol] → GQ1b [extracellular] | several | - | - | - Closed in the default model.
MAR08903 | GT1a [cytosol] → GT1a [extracellular] | several | - | - | - Closed in the default model.
MAR08905 | 4-hydroxy-17beta-estradiol [cytosol] → 4-hydroxy-17beta-estradiol [extracellular] | several | - | - | - Closed in the default model.
MAR08907 | 4-hydroxyphenylacetate [cytosol] ⇌ 4-hydroxyphenylacetate [extracellular] | several | - | - | -
MAR08913 | lactose [Golgi apparatus] → lactose [cytosol] | several | - | - | - Closed in the default model.
MAR08763 | lactose [cytosol] → lactose [lysosome] | several | - | - | - Closed in the default model.
MAR08925 | Na+ [extracellular] + NH3 [cytosol] → Na+ [cytosol] + NH3 [extracellular] | several | - | SLC9A3 or SLC9A1 or SLC9A2 | - Closed in the default model.
MAR08927 | (1R,2S)-naphthalene 1,2-oxide [cytosol] → (1R,2S)-naphthalene 1,2-oxide [extracellular] | several | - | - | - Closed in the default model.
MAR08931 | progesterone [cytosol] ⇌ progesterone [extracellular] | several | - | - | -
MAR09173 | XTP [cytosol] ⇌ XTP [extracellular] | several | - | - | -
MAR09175 | itaconate [cytosol] → itaconate [extracellular] | several | - | - | - Closed in the default model.
MAR09176 | estriol [cytosol] ⇌ estriol [extracellular] | several | - | - | -
MAR09182 | D-arginine [cytosol] ⇌ D-arginine [extracellular] | several | - | - | -
MAR09183 | ADP-glucose [cytosol] → ADP-glucose [extracellular] | several | - | - | - Closed in the default model.
MAR09184 | ADP-mannose [cytosol] → ADP-mannose [extracellular] | several | - | - | - Closed in the default model.
MAR09185 | D-ribulose [cytosol] ⇌ D-ribulose [extracellular] | several | - | - | -
MAR09187 | glucose-1,6-bisphosphate [cytosol] ⇌ glucose-1,6-bisphosphate [extracellular] | several | - | - | -
MAR09188 | hyodeoxycholate [cytosol] → hyodeoxycholate [extracellular] | several | - | - | - Closed in the default model.
MAR09189 | glycodeoxycholate [cytosol] → glycodeoxycholate [extracellular] | several | - | - | - Closed in the default model.
MAR09192 | adrenaline [cytosol] → adrenaline [extracellular] | several | - | SLC22A2 or SLC29A4 or SLC22A1 | - Closed in the default model.
MAR09193 | agmatine [cytosol] ⇌ agmatine [extracellular] | several | - | SLC22A2 | -
MAR09608 | lipoic acid [extracellular] + 2 Na+ [extracellular] → lipoic acid [cytosol] + 2 Na+ [cytosol] | several | - | SLC5A6 | -
MAR09610 | Na+ [extracellular] + succinate [extracellular] → Na+ [cytosol] + succinate [cytosol] | several | - | SLC13A2 | -
MAR09636 | L-iduronic acid [cytosol] → L-iduronic acid [extracellular] | several | - | - | -
MAR09638 | 4-aminobutanal [cytosol] ⇌ 4-aminobutanal [extracellular] | several | - | - | -
MAR09639 | alloxan [cytosol] → alloxan [extracellular] | several | - | - | - Closed in the default model.
MAR09641 | sphingosine [cytosol] ⇌ sphingosine [extracellular] | several | - | - | -
MAR09642 | ADP-ribose-2-phosphate [cytosol] → ADP-ribose-2-phosphate [extracellular] | several | - | - | - Closed in the default model.
MAR09643 | G00040 [cytosol] → G00040 [extracellular] | several | - | - | - Closed in the default model.
MAR09644 | G00079 [cytosol] → G00079 [extracellular] | several | - | - | - Closed in the default model.
MAR09645 | G00082 [cytosol] → G00082 [extracellular] | several | - | - | - Closed in the default model.
MAR09647 | V3(NeuAc)2-Gb5Cer [cytosol] ⇌ V3(NeuAc)2-Gb5Cer [extracellular] | several | - | - | -
MAR09651 | G00086 [cytosol] → G00086 [extracellular] | several | - | - | - Closed in the default model.
MAR09652 | homovanillate [cytosol] → homovanillate [extracellular] | several | - | - | - Closed in the default model.
MAR09656 | 4-hydroxyretinoic acid [cytosol] → 4-hydroxyretinoic acid [extracellular] | several | - | - | - Closed in the default model.
MAR09657 | 3-deoxy-D-glycero-D-galacto-2-nonulosonic acid [cytosol] ⇌ 3-deoxy-D-glycero-D-galacto-2-nonulosonic acid [extracellular] | several | - | - | -
MAR09659 | eumelanin [cytosol] → eumelanin [extracellular] | several | - | - | - Closed in the default model.
MAR09720 | dolichol [cytosol] → dolichol [extracellular] | several | - | - | -
MAR09728 | glycogen [cytosol] ⇌ glycogen [extracellular] | several | - | - | -
MAR04312 | D-glucitol [cytosol] ⇌ D-glucitol [extracellular] | several | - | ARCN1 or COPE or COPA or COPB1 or COPG2 or COPG1 or COPB2 | -
MAR08430 | creatine-phosphate [mitochondria] → creatine-phosphate [cytosol] | several | - | - | - Closed in the default model.
Transport of Creatine Phosphate, Extracellular (Assumed Diffusion) | creatine-phosphate [cytosol] ⇌ creatine-phosphate [extracellular] | several | - | - | -
MAR08070 | (S)-3-sulfolactate [mitochondria] → (S)-3-sulfolactate [cytosol] | several | - | - | -
MAR08071 | (S)-3-sulfolactate [cytosol] → (S)-3-sulfolactate [extracellular] | several | - | - | -
MAR09015 | SAM [cytosol] → SAM [mitochondria] | several | - | SLC25A26 | 14674884 Closed in the default model.
MAR09019 | CDP [cytosol] → CDP [mitochondria] | several | - | - | -
MAR00166 | pentanoyl-CoA [cytosol] ⇌ pentanoyl-CoA [mitochondria] | several | - | - | -
MAR00172 | heptanoyl-CoA [cytosol] → heptanoyl-CoA [mitochondria] | several | - | - | - Closed in the default model.
MAR00175 | octanoyl-CoA [cytosol] → octanoyl-CoA [mitochondria] | several | - | - | - Closed in the default model.
MAR00178 | nonanoyl-CoA [cytosol] → nonanoyl-CoA [mitochondria] | several | - | - | - Closed in the default model.
MAR00182 | decanoyl-CoA [cytosol] ⇌ decanoyl-CoA [mitochondria] | several | - | - | -
MAR00185 | undecanoyl-CoA [cytosol] → undecanoyl-CoA [mitochondria] | several | - | - | - Closed in the default model.
MAR00578 | acyl-CoA pool [cytosol] → acyl-CoA pool [mitochondria] | several | - | - | 1550861
MAR00587 | CL pool [cytosol] ⇌ CL pool [mitochondria] | several | - | - | -
MAR00962 | 5(S)-HPETE [cytosol] ⇌ 5(S)-HPETE [mitochondria] | several | - | - | -
MAR01145 | 5-oxo-6-trans-LTB4 [cytosol] ⇌ 5-oxo-6-trans-LTB4 [mitochondria] | several | - | - | -
MAR01173 | 3-oxo-10(R)-hydroxy-octadeca-(6E,8E,12Z)-trienoate [cytosol] ⇌ 3-oxo-10(R)-hydroxy-octadeca-(6E,8E,12Z)-trienoate [mitochondria] | several | - | - | -
MAR01187 | 5-oxo-(6E)-12-epi-LTB4 [cytosol] ⇌ 5-oxo-(6E)-12-epi-LTB4 [mitochondria] | several | - | - | -
MAR01215 | 3-oxo-10(S)-hydroxy-octadeca-(6E,8E,12Z)-trienoate [cytosol] ⇌ 3-oxo-10(S)-hydroxy-octadeca-(6E,8E,12Z)-trienoate [mitochondria] | several | - | - | -
MAR01243 | 20-COOH-10,11-dihydro-LTB4 [cytosol] → 20-COOH-10,11-dihydro-LTB4 [mitochondria] | several | - | - | - Closed in the default model.
MAR01267 | 10,11-dihydro-LTB4-CoA [cytosol] → 10,11-dihydro-LTB4-CoA [mitochondria] | several | - | - | - Closed in the default model.
MAR01284 | 10,11-dihydro-12-epi-LTB4 [cytosol] ⇌ 10,11-dihydro-12-epi-LTB4 [mitochondria] | several | - | - | -
MAR01572 | HMG-CoA [cytosol] ⇌ HMG-CoA [mitochondria] | several | - | - | -
MAR01602 | 5beta-cholestan-3alpha,7alpha,12alpha-triol [cytosol] ⇌ 5beta-cholestan-3alpha,7alpha,12alpha-triol [mitochondria] | several | - | - | 12543708
MAR01925 | cholesterol-STAR [cytosol] → cholesterol-STAR [mitochondria] | several | - | - | - Closed in the default model.
MAR01930 | isocaproic-aldehyde [mitochondria] → isocaproic-aldehyde [cytosol] | several | - | - | -
MAR08100 | isocaproic-aldehyde [cytosol] ⇌ isocaproic-aldehyde [extracellular] | several | - | - | -
MAR01936 | pregnenolone [cytosol] ⇌ pregnenolone [mitochondria] | several | - | - | -
MAR01994 | 11-deoxycortisol [cytosol] → 11-deoxycortisol [mitochondria] | several | - | - | 15583024 Closed in the default model.
MAR01997 | cortisol [cytosol] ⇌ cortisol [mitochondria] | several | - | - | -
MAR02008 | 11-deoxycorticosterone [cytosol] → 11-deoxycorticosterone [mitochondria] | several | - | - | 15583024
MAR02012 | aldosterone [mitochondria] → aldosterone [cytosol] | several | - | - | -
MAR02013 | aldosterone [cytosol] ⇌ aldosterone [extracellular] | several | - | - | -
MAR02065 | estrone-2,3-quinone [cytosol] ⇌ estrone-2,3-quinone [mitochondria] | several | - | - | -
MAR02080 | estrone-3,4-quinone [cytosol] ⇌ estrone-3,4-quinone [mitochondria] | several | - | - | -
MAR02094 | 17beta-estradiol-3,4-quinone [cytosol] + H+ [inner mitochondria] → 17beta-estradiol-3,4-quinone [mitochondria] + H+ [mitochondria] | several | - | - | -
MAR02105 | 17beta-estradiol-2,3-quinone [cytosol] ⇌ 17beta-estradiol-2,3-quinone [mitochondria] | several | - | - | -
MAR03762 | 2-methyl-3-oxopropanoate [cytosol] ⇌ 2-methyl-3-oxopropanoate [mitochondria] | several | - | - | -
MAR03789 | methylmalonate [cytosol] → methylmalonate [mitochondria] | several | - | - | - Closed in the default model.
MAR03818 | L-glutamate 5-semialdehyde [cytosol] → L-glutamate 5-semialdehyde [mitochondria] | several | - | - | - Closed in the default model.
MAR03946 | H2O2 [cytosol] → H2O2 [mitochondria] | several | - | - | - Closed in the default model.
MAR03954 | aminoacetone [mitochondria] → aminoacetone [cytosol] | several | - | - | -
Assumed Passive Diffusion into Extracellular Space | aminoacetone [extracellular] ⇌ aminoacetone [cytosol] | several | - | - | -
MAR04205 | thiamin-PP [cytosol] + H+ [inner mitochondria] → H+ [mitochondria] + thiamin-PP [mitochondria] | several | - | - | - Closed in the default model.
MAR04266 | nicotinamide D-ribonucleotide [cytosol] → nicotinamide D-ribonucleotide [mitochondria] | several | - | - | - Closed in the default model.
MAR04684 | phenylacetaldehyde [cytosol] + H+ [inner mitochondria] → H+ [mitochondria] + phenylacetaldehyde [mitochondria] | several | - | - | - Closed in the default model.
MAR04720 | pantetheine [cytosol] → pantetheine [mitochondria] | several | - | - | - Closed in the default model.
MAR04729 | N-pantothenoylcysteine [cytosol] ⇌ N-pantothenoylcysteine [mitochondria] | several | - | - | -
MAR04738 | 2-aminoadipate 6-semialdehyde [cytosol] + L-2-aminoadipate [mitochondria] → 2-aminoadipate 6-semialdehyde [mitochondria] + L-2-aminoadipate [cytosol] | several | - | - | - Closed in the default model.
MAR04754 | protoporphyrinogen IX [cytosol] → protoporphyrinogen IX [mitochondria] | several | - | ABCB6 | - Closed in the default model.
MAR04756 | protoporphyrin [cytosol] → protoporphyrin [mitochondria] | several | - | ABCB6 | - Closed in the default model.
MAR04760 | heme [cytosol] ⇌ heme [mitochondria] | several | - | ABCB6 | 17785948
MAR04843 | GDP [cytosol] + GTP [mitochondria] → GDP [mitochondria] + GTP [cytosol] | several | - | ALDH3A1 or ALDH3B2 or ALDH1A3 | 11078702 Closed in the default model.
MAR04850 | dUMP [mitochondria] → dUMP [cytosol] | several | - | - | 12657464, 14519855, 16194150 Closed in the default model.
MAR07859 | dUMP [cytosol] ⇌ dUMP [nucleus] | several | - | - | -
MAR04870 | malonate [cytosol] + Pi [mitochondria] → malonate [mitochondria] + Pi [cytosol] | several | - | SLC25A10 | 14598172, 10585886, 4424886, 4441366, 5099217, 8329439 Closed in the default model.
MAR04871 | malonate [cytosol] + sulfate [mitochondria] → malonate [mitochondria] + sulfate [cytosol] | several | - | SLC25A10 | 14598172, 10585886, 4424886, 4441366, 5099217, 8329439 Closed in the default model.
MAR04872 | malonate [cytosol] + sulfite [mitochondria] → malonate [mitochondria] + sulfite [cytosol] | several | - | SLC25A10 | 14598172, 10585886, 4424886, 4441366, 5099217, 8329439 Closed in the default model.
MAR04874 | NH3 [cytosol] → NH3 [mitochondria] | several | - | - | 3888072 Closed in the default model.
MAR04888 | H2O [cytosol] → H2O [mitochondria] | several | - | AQP8 | 3888072, 4684694 Closed in the default model.
MAR04898 | O2 [cytosol] ⇌ O2 [mitochondria] | several | - | - | -
MAR04905 | ATP [cytosol] + Pi [mitochondria] → ATP [mitochondria] + Pi [cytosol] | several | - | - | 8132483
MAR04914 | CoA [cytosol] ⇌ CoA [mitochondria] | several | - | SLC25A16 or SLC25A42 | 14598172, 19429682
MAR04922 | CO2 [cytosol] → CO2 [mitochondria] | several | - | - | 3888072, 911815 Closed in the default model.
MAR04951 | urea [cytosol] ⇌ urea [mitochondria] | several | - | AQP9 | 10505683, 10747366, 11546670, 12571750, 12856182, 8514890, 9124577
MAR04979 | thymine [cytosol] → thymine [mitochondria] | several | - | - | 12838422, 168203, 3728675, 8438778, 12006583, 14747464, 16595656, 17187757, 17279066, 6778226, 7479738, 7419607, 1260500 Closed in the default model.
MAR04998 | dGMP [mitochondria] → dGMP [cytosol] | several | - | - | - Closed in the default model.
MAR05014 | dihydrothymine [mitochondria] → dihydrothymine [cytosol] | several | - | - | 1260500 Closed in the default model.
Transport of 5, 6-Dihydrothymine, Sodium Symport | dihydrothymine [cytosol] + Na+ [cytosol] → Na+ [extracellular] + dihydrothymine [extracellular] | several | 3.1.1.4 | - | - Closed in the default model.
Transport of 5, 6-Dihydrothymine, Diffusion | dihydrothymine [cytosol] → dihydrothymine [extracellular] | several | 3.1.1.4 | - | - Closed in the default model.
MAR05022 | NH4+ [cytosol] → NH4+ [mitochondria] | several | - | RHAG or RHBG or RHCG | - Closed in the default model.
MAR05036 | guanosine [mitochondria] → guanosine [cytosol] | several | - | SLC29A1 | 12838422, 12006583, 14747464, 16595656, 17187757, 17279066, 7479738
MAR05037 | guanosine [cytosol] ⇌ guanosine [extracellular] | several | - | SLC29A1 or SLC29A2 | 12838422, 12006583, 14747464, 16595656, 17187757, 17279066, 7479738
MAR05129 | guanosine [extracellular] + Na+ [extracellular] → guanosine [cytosol] + Na+ [cytosol] | several | - | SLC28A2 or SLC28A3 | 12856181, 10772724 Closed in the default model.
MAR07729 | guanosine [cytosol] → guanosine [lysosome] | several | - | SLC29A3 | - Closed in the default model.
MAR06360 | guanosine [extracellular] + 2 Na+ [extracellular] → guanosine [cytosol] + 2 Na+ [cytosol] | several | - | SLC28A3 | 12856181 Closed in the default model.
Guanosine Transport in via Proton Symport Reversible | guanosine [extracellular] + H+ [extracellular] → guanosine [cytosol] + H+ [cytosol] | several | - | SLC28A3 | - Closed in the default model.
MAR05043 | Pi [cytosol] + H+ [inner mitochondria] → H+ [mitochondria] + Pi [mitochondria] | several | - | SLC25A3 | 14598172, 18406340, 2670944, 8132483
MAR05222 | mitoApo-[ACP] [cytosol] → mitoApo-[ACP] [mitochondria] | several | - | - | - Closed in the default model.
MAR05225 | STAR [mitochondria] → STAR [cytosol] | several | - | - | - Closed in the default model.
MAR05224 | STAR [cytosol] → STAR [lysosome] | several | - | - | - Closed in the default model.
MAR05304 | dTMP [cytosol] → dTMP [mitochondria] | several | - | - | 17124168 Closed in the default model.
MAR05361 | propanoyl-CoA [cytosol] → propanoyl-CoA [mitochondria] | several | - | - | - Closed in the default model.
MAR06328 | ADP [cytosol] + ATP [mitochondria] ⇌ ADP [mitochondria] + ATP [cytosol] | several | - | SLC25A5 or SLC25A4 or SLC25A6 | 1459, 18406340, 8132483, 14598172
MAR06338 | ATP [mitochondria] + dATP [cytosol] → ATP [cytosol] + dATP [mitochondria] | several | - | SLC25A19 | 14598172
MAR06339 | ATP [mitochondria] + dGTP [cytosol] → ATP [cytosol] + dGTP [mitochondria] | several | - | SLC25A19 | 14598172
MAR06340 | ATP [mitochondria] + dUTP [cytosol] → ATP [cytosol] + dUTP [mitochondria] | several | - | SLC25A19 | 14598172
MAR06341 | ADP [mitochondria] + dATP [cytosol] → ADP [cytosol] + dATP [mitochondria] | several | - | SLC25A19 | 14598172
MAR06342 | ADP [mitochondria] + dGTP [cytosol] → ADP [cytosol] + dGTP [mitochondria] | several | - | SLC25A19 | 14598172
MAR06343 | ADP [mitochondria] + dUTP [cytosol] → ADP [cytosol] + dUTP [mitochondria] | several | - | SLC25A19 | 14598172
MAR06438 | 3-carboxy-alpha-chromanol [cytosol] ⇌ 3-carboxy-alpha-chromanol [mitochondria] | several | - | - | -
MAR06454 | gamma-carboxyethyl-hydroxychroman [mitochondria] → gamma-carboxyethyl-hydroxychroman [cytosol] | several | - | - | -
MAR06469 | 13-carboxy-gamma-tocopherol [cytosol] → 13-carboxy-gamma-tocopherol [mitochondria] | several | - | - | -
MAR06513 | FAD [mitochondria] + FADH2 [cytosol] ⇌ FAD [cytosol] + FADH2 [mitochondria] | several | - | - | -
MAR06517 | hydrogen-cyanide [cytosol] → hydrogen-cyanide [mitochondria] | several | - | - | - Closed in the default model.
MAR06890 | 4-hydroxybenzoate [cytosol] ⇌ 4-hydroxybenzoate [mitochondria] | several | - | - | -
MAR06902 | all-trans-decaprenyl-diphosphate [cytosol] ⇌ all-trans-decaprenyl-diphosphate [mitochondria] | several | - | - | -
MAR07638 | H+ [cytosol] → H+ [mitochondria] | several | - | SLC25A14 or UCP1 or SLC25A27 or UCP3 or UCP2 | - Closed in the default model.
MAR07708 | glyoxalate [cytosol] ⇌ glyoxalate [mitochondria] | several | - | - | -
MAR07757 | succinyl-CoA [cytosol] + H+ [inner mitochondria] → H+ [mitochondria] + succinyl-CoA [mitochondria] | several | - | DBI | -
MAR07769 | SAH [cytosol] + SAM [mitochondria] ⇌ SAH [mitochondria] + SAM [cytosol] | several | - | SLC25A26 | 14674884
MAR07833 | ATP [mitochondria] + dTTP [cytosol] → ATP [cytosol] + dTTP [mitochondria] | several | - | SLC25A19 | -
MAR07834 | ADP [mitochondria] + dTTP [cytosol] → ADP [cytosol] + dTTP [mitochondria] | several | - | SLC25A19 | -
MAR07845 | ADP [mitochondria] + dCTP [cytosol] → ADP [cytosol] + dCTP [mitochondria] | several | - | SLC25A19 | -
MAR07846 | ATP [mitochondria] + dCTP [cytosol] → ATP [cytosol] + dCTP [mitochondria] | several | - | SLC25A19 | -
MAR07914 | 10-formyl-THF-glu(5) [mitochondria] → 10-formyl-THF-glu(5) [cytosol] | several | - | - | - Closed in the default model.
MAR07915 | 10-formyl-THF-glu(5) [cytosol] → 10-formyl-THF-glu(5) [lysosome] | several | - | - | - Closed in the default model.
MAR07917 | 10-formyl-THF-glu(6) [mitochondria] → 10-formyl-THF-glu(6) [cytosol] | several | - | - | - Closed in the default model.
MAR07918 | 10-formyl-THF-glu(6) [cytosol] → 10-formyl-THF-glu(6) [lysosome] | several | - | - | - Closed in the default model.
MAR07923 | 10-formyl-THF-glu(7) [mitochondria] → 10-formyl-THF-glu(7) [cytosol] | several | - | - | -
MAR07924 | 10-formyl-THF-glu(7) [cytosol] → 10-formyl-THF-glu(7) [lysosome] | several | - | - | -
MAR07995 | vitamin D2 [cytosol] ⇌ vitamin D2 [mitochondria] | several | - | - | -
MAR07998 | 25-hydroxyvitamin D2 [cytosol] ⇌ 25-hydroxyvitamin D2 [mitochondria] | several | - | - | -
MAR08000 | (24R)-24,25-dihydroxycalciol [mitochondria] → (24R)-24,25-dihydroxycalciol [cytosol] | several | - | - | - Closed in the default model.
MAR08007 | (24R)-24,25-dihydroxycalciol [cytosol] → (24R)-24,25-dihydroxycalciol [extracellular] | several | - | - | - Closed in the default model.
MAR08001 | 24R,25-dihyoxyvitamin D2 [mitochondria] → 24R,25-dihyoxyvitamin D2 [cytosol] | several | - | - | -
MAR08002 | 24R,25-dihyoxyvitamin D2 [cytosol] → 24R,25-dihyoxyvitamin D2 [extracellular] | several | - | - | -
MAR08009 | calcidiol [cytosol] ⇌ calcidiol [mitochondria] | several | - | - | -
MAR08089 | L-3-amino-isobutanoate [mitochondria] → L-3-amino-isobutanoate [cytosol] | several | - | ABAT | -
MAR08090 | L-3-amino-isobutanoate [cytosol] → L-3-amino-isobutanoate [extracellular] | several | - | - | - Closed in the default model.
3-Amino-Isobutyrate Transport, Sodium Symport | L-3-amino-isobutanoate [extracellular] + 2 Na+ [extracellular] ⇌ L-3-amino-isobutanoate [cytosol] + 2 Na+ [cytosol] | several | - | - | 21501141, 15058382, 18195088
3-Amino-Isobutyrate Transport, Proton Symport | H+ [extracellular] + L-3-amino-isobutanoate [extracellular] → H+ [cytosol] + L-3-amino-isobutanoate [cytosol] | several | - | - | 21501141, 15058382, 18195088 Closed in the default model.
MAR08120 | pentaglutamyl-folate(THF) [mitochondria] → pentaglutamyl-folate(THF) [cytosol] | several | - | - | - Closed in the default model.
MAR08119 | pentaglutamyl-folate(THF) [cytosol] → pentaglutamyl-folate(THF) [lysosome] | several | - | - | - Closed in the default model.
MAR08122 | hexaglutamyl-folate(DHF) [mitochondria] → hexaglutamyl-folate(DHF) [cytosol] | several | - | - | - Closed in the default model.
MAR08121 | hexaglutamyl-folate(DHF) [cytosol] → hexaglutamyl-folate(DHF) [lysosome] | several | - | - | - Closed in the default model.
MAR08124 | hexaglutamyl-folate(THF) [mitochondria] → hexaglutamyl-folate(THF) [cytosol] | several | - | - | - Closed in the default model.
MAR08123 | hexaglutamyl-folate(THF) [cytosol] → hexaglutamyl-folate(THF) [lysosome] | several | - | - | - Closed in the default model.
MAR08126 | heptaglutamyl-folate(DHF) [mitochondria] → heptaglutamyl-folate(DHF) [cytosol] | several | - | - | -
MAR08125 | heptaglutamyl-folate(DHF) [cytosol] → heptaglutamyl-folate(DHF) [lysosome] | several | - | - | -
MAR08128 | heptaglutamyl-folate(THF) [mitochondria] → heptaglutamyl-folate(THF) [cytosol] | several | - | - | - Closed in the default model.
MAR08127 | heptaglutamyl-folate(THF) [cytosol] → heptaglutamyl-folate(THF) [lysosome] | several | - | - | -
MAR08356 | acetaldehyde [cytosol] → acetaldehyde [mitochondria] | several | - | - | - Closed in the default model.
MAR08411 | O2- [cytosol] → O2- [mitochondria] | several | - | - | - Closed in the default model.
MAR08505 | lactaldehyde [cytosol] → lactaldehyde [mitochondria] | several | - | - | - Closed in the default model.
MAR08510 | (R)-S-lactoylglutathione [cytosol] ⇌ (R)-S-lactoylglutathione [mitochondria] | several | - | - | -
MAR08562 | indole-3-acetaldehyde [cytosol] → indole-3-acetaldehyde [mitochondria] | several | - | - | - Closed in the default model.
MAR08614 | cob(II)alamin [cytosol] → cob(II)alamin [mitochondria] | several | - | MMAA | -
MAR08627 | N-acetyl-L-aspartate [mitochondria] → N-acetyl-L-aspartate [cytosol] | several | - | - | - Closed in the default model.
Transport of N-Acetyl-L-Aspartate | 3 Na+ [cytosol] + N-acetyl-L-aspartate [cytosol] → 3 Na+ [extracellular] + N-acetyl-L-aspartate [extracellular] | several | - | - | 15836629 Closed in the default model.
MAR08680 | corticosterone [cytosol] → corticosterone [mitochondria] | several | - | - | - Closed in the default model.
MAR08776 | hydroxypyruvate [cytosol] → hydroxypyruvate [mitochondria] | several | - | - | - Closed in the default model.
MAR08848 | thiocyanate [mitochondria] → thiocyanate [cytosol] | several | - | - | - Closed in the default model.
MAR06514 | thiocyanate [cytosol] ⇌ thiocyanate [extracellular] | several | - | - | -
MAR09174 | itaconate [cytosol] → itaconate [mitochondria] | several | - | - | - Closed in the default model.
MAR09194 | agmatine [cytosol] ⇌ agmatine [mitochondria] | several | - | - | -
MAR09675 | glycolate [mitochondria] ⇌ glycolate [cytosol] | several | - | - | -
MAR07705 | glycolate [cytosol] → glycolate [peroxisome] | several | - | - | - Closed in the default model.
Diffusion of Glycolate | glycolate [cytosol] ⇌ glycolate [extracellular] | several | - | - | -
MAR09676 | indoleacetate [mitochondria] → indoleacetate [cytosol] | several | - | - | - Closed in the default model.
Transport of Indole-3-Acetate | indoleacetate [cytosol] ⇌ indoleacetate [extracellular] | several | - | - | -
MAR09677 | L-1-pyrroline-3-hydroxy-5-carboxylate [mitochondria] → L-1-pyrroline-3-hydroxy-5-carboxylate [cytosol] | several | - | - | - Closed in the default model.
MAR01135 | 20-COOH-LTB4 [cytosol] ⇌ 20-COOH-LTB4 [peroxisome] | several | - | - | -
MAR01144 | 5-oxo-6-trans-LTB4 [cytosol] ⇌ 5-oxo-6-trans-LTB4 [peroxisome] | several | - | - | -
MAR01172 | 3-oxo-10(R)-hydroxy-octadeca-(6E,8E,12Z)-trienoate [cytosol] ⇌ 3-oxo-10(R)-hydroxy-octadeca-(6E,8E,12Z)-trienoate [peroxisome] | several | - | - | -
MAR01188 | 5-oxo-(6E)-12-epi-LTB4 [cytosol] ⇌ 5-oxo-(6E)-12-epi-LTB4 [peroxisome] | several | - | - | -
MAR01214 | 3-oxo-10(S)-hydroxy-octadeca-(6E,8E,12Z)-trienoate [cytosol] ⇌ 3-oxo-10(S)-hydroxy-octadeca-(6E,8E,12Z)-trienoate [peroxisome] | several | - | - | -
MAR01242 | 20-COOH-10,11-dihydro-LTB4 [cytosol] → 20-COOH-10,11-dihydro-LTB4 [peroxisome] | several | - | - | - Closed in the default model.
MAR01268 | 10,11-dihydro-LTB4-CoA [cytosol] → 10,11-dihydro-LTB4-CoA [peroxisome] | several | - | - | - Closed in the default model.
MAR01283 | 10,11-dihydro-12-epi-LTB4 [cytosol] → 10,11-dihydro-12-epi-LTB4 [peroxisome] | several | - | - | - Closed in the default model.
MAR01443 | (R)-mevalonate [cytosol] ⇌ (R)-mevalonate [peroxisome] | several | - | SLC16A1 | 17180682
MAR02067 | estrone-2,3-quinone [cytosol] ⇌ estrone-2,3-quinone [peroxisome] | several | - | - | -
MAR02082 | estrone-3,4-quinone [cytosol] ⇌ estrone-3,4-quinone [peroxisome] | several | - | - | -
MAR02093 | 17beta-estradiol-3,4-quinone [cytosol] ⇌ 17beta-estradiol-3,4-quinone [peroxisome] | several | - | - | -
MAR02104 | 17beta-estradiol-2,3-quinone [cytosol] ⇌ 17beta-estradiol-2,3-quinone [peroxisome] | several | - | - | -
MAR02407 | (6Z,9Z,12Z,15Z,18Z)-tetracosapentaenoyl-CoA [cytosol] ⇌ (6Z,9Z,12Z,15Z,18Z)-tetracosapentaenoyl-CoA [peroxisome] | several | - | ABCD1 | -
MAR02509 | (6Z,9Z,12Z,15Z,18Z,21Z)-tetracosahexaenoyl-CoA [cytosol] ⇌ (6Z,9Z,12Z,15Z,18Z,21Z)-tetracosahexaenoyl-CoA [peroxisome] | several | - | ABCD1 | -
MAR02547 | 5-oxo-EPE [cytosol] ⇌ 5-oxo-EPE [peroxisome] | several | - | - | -
MAR03008 | ATP [cytosol] + H2O [cytosol] + propanoyl-CoA [cytosol] → ADP [cytosol] + H+ [cytosol] + Pi [cytosol] + propanoyl-CoA [peroxisome] | several | - | IDH3G or PDZD4 or ABCD1 or SLC6A8 or PNCK or DUSP9 or SSR4 or SRPK3 or BCAP31 or PLXNB3 or L1CAM | 18619829 Closed in the default model.
MAR03017 | (13Z)-eicosenoyl-CoA [cytosol] + ATP [cytosol] + H2O [cytosol] → (13Z)-eicosenoyl-CoA [peroxisome] + ADP [cytosol] + H+ [cytosol] + Pi [cytosol] | several | - | IDH3G or PDZD4 or ABCD1 or SLC6A8 or PNCK or DUSP9 or SSR4 or SRPK3 or BCAP31 or PLXNB3 or L1CAM | 18619829
MAR03018 | tricosanoyl-CoA [cytosol] → tricosanoyl-CoA [peroxisome] | several | - | ABCD1 | - Closed in the default model.
MAR03020 | (15Z)-tetracosenoyl-CoA [cytosol] → (15Z)-tetracosenoyl-CoA [peroxisome] | several | - | ABCD1 | -
MAR03021 | 12,15,18,21-tetracosatetraenoyl-CoA [cytosol] → 12,15,18,21-tetracosatetraenoyl-CoA [peroxisome] | several | - | ABCD1 | - Closed in the default model.
MAR03022 | hexacosanoyl-CoA [cytosol] ⇌ hexacosanoyl-CoA [peroxisome] | several | - | ABCD1 | 18757502
MAR03023 | hexacosenoyl-CoA [cytosol] → hexacosenoyl-CoA [peroxisome] | several | - | ABCD1 | -
MAR03024 | (9Z,12Z,15Z,18Z,21Z)-tetracosapentaenoyl-CoA [cytosol] ⇌ (9Z,12Z,15Z,18Z,21Z)-tetracosapentaenoyl-CoA [peroxisome] | several | - | ABCD1 | -
MAR03025 | (9Z,12Z,15Z,18Z)-tetracosatetraenoyl-CoA [cytosol] ⇌ (9Z,12Z,15Z,18Z)-tetracosatetraenoyl-CoA [peroxisome] | several | - | ABCD1 | -
MAR03473 | AMP [peroxisome] + ATP [cytosol] → AMP [cytosol] + ATP [peroxisome] | several | - | SLC25A17 | 16756494, 9874197, 12445829, 14598172, 18406340, 9759482
MAR03947 | H2O2 [cytosol] → H2O2 [peroxisome] | several | - | - | - Closed in the default model.
MAR03948 | isopentenyl-pPP [cytosol] ⇌ isopentenyl-pPP [peroxisome] | several | - | - | -
MAR04469 | hydroxypyruvate [cytosol] → hydroxypyruvate [peroxisome] | several | - | - | - Closed in the default model.
MAR04890 | H2O [cytosol] ⇌ H2O [peroxisome] | several | - | - | 3888072, 4684694
MAR04900 | O2 [cytosol] ⇌ O2 [peroxisome] | several | - | - | -
MAR04908 | ADP [cytosol] + ATP [peroxisome] ⇌ ADP [peroxisome] + ATP [cytosol] | several | - | NME1-NME2 or NME3 or NME4 or NME5 or NME7 or AK9 or NME6 or NME1 or NME2 | 1459, 18406340, 8132483, 14598172
MAR04915 | CoA [cytosol] → CoA [peroxisome] | several | - | - | 14598172 Closed in the default model.
MAR04924 | CO2 [cytosol] ⇌ CO2 [peroxisome] | several | - | - | 3888072, 911815
MAR04945 | formyl-CoA [cytosol] ⇌ formyl-CoA [peroxisome] | several | - | - | 11300510, 16171773, 18288723, 3768436, 911815
MAR05344 | H+ [cytosol] + Pi [cytosol] ⇌ H+ [peroxisome] + Pi [peroxisome] | several | - | - | 8691743
MAR05346 | PPi [cytosol] ⇌ PPi [peroxisome] | several | - | - | 3031070, 6253473
MAR05362 | propanoyl-CoA [cytosol] → propanoyl-CoA [peroxisome] | several | - | - | - Closed in the default model.

Subsystem: Transport reactions